One subsystem of 1496.5986.PATRIC.KEGGprot.bhi (csbl/cdifficile_diet_interactions), a genome-scale metabolic model of an organism or community that the file does not name: 8 reactions and 17 genes.
The model file names no subsystems; reactions are grouped by the subsystem or pathway that their identifiers have in BiGG, VMH, KEGG or MetaCyc, so a group may be only a fragment of its pathway.
Gene identifiers with a prefix, such as pdc:CDIF630_03250, appear to be sequence matches in KEGG and can belong to other species.

1. primary_alcohol:NAD+ oxidoreductase, EC 1.1.1.1, 1.1.1.71
   1-Alcohol + NAD ⇌ RCHO + NADH + H+  (cytosol)
   Genes: pdc:CDIF630_03250 or pfu:PF0075 or pdc:CDIF630_03291 or toc:Toce_0214 or cdf:CD630_03340

2. Aldehyde:NAD+ oxidoreductase, EC 1.2.1.3, 1.2.1.5
   H2O + NAD + RCHO ⇌ Fatty acid + NADH + 2 H+  (cytosol)
   Genes: cdf:CD630_22060

3. Acetyl-Coa C-Acyltransferase, Putative / 3-Ketoacyl-Coa Thiolase, Putative, EC 2.3.1.9
   2 Acetyl-CoA ⇌ CoA + Acetoacetyl-CoA  (cytosol)
   Genes: cdf:CD630_10590 or cdc:CD196_2517 or cdf:CD630_29700

4. Butanoyl-CoA:oxygen 2-oxidoreductase, EC 1.3.3.6, 1.3.8.1, 1.3.99.-
   FAD + Butyryl-CoA ⇌ Crotonyl-CoA + FADH2  (cytosol)
   Genes: acac:EYQ97_00785 or cdf:CD630_10540 or ctc:CTC_01387 or psyt:DSAG12_01122 or fnu:FN1424 or nth:Nther_1881

5. Probable Enoyl-Coa Hydratase/Isomerase, EC 4.2.1.-, 4.2.1.17, 4.2.1.55
   H2O + Crotonyl-CoA ⇌ (S)-3-Hydroxybutyryl-CoA  (cytosol)
   Genes: pdc:CDIF630_00919 or cdc:CD196_0934

6. Lauroyl-CoA:(acceptor) 2,3-oxidoreductase, EC 1.3.3.6, 1.3.99.-, 1.3.99.13
   (2E)-Dodecenoyl-CoA + FADH2 → Lauroyl-CoA + FAD  (cytosol)
   Genes: psyt:DSAG12_01122

7. Octanoyl-CoA:oxygen 2-oxidoreductase, EC 1.3.3.6, 1.3.99.-, 1.3.99.13
   (2E)-Octenoyl-CoA + FADH2 → Octanoyl-CoA + FAD  (cytosol)
   Genes: psyt:DSAG12_01122

8. Decanoyl-CoA:(acceptor) 2,3-oxidoreductase, EC 1.3.3.6, 1.3.99.-, 1.3.99.13
   (2E)-Decenoyl-CoA + FADH2 → Decanoyl-CoA + FAD  (cytosol)
   Genes: psyt:DSAG12_01122

Subsystem: Fatty Acid Degradation